# Fluorobenzoate degradation - Shewanella sp. MR-4
KEGG pathway she00364
Organism: Shewanella sp. MR-4 (Prokaryotes > Bacteria > other Gammaproteobacteria > Shewanella)
Projected from a reference pathway through KEGG orthologs, so not all of it need apply to this organism.
Class: Metabolism > Xenobiotics biodegradation and metabolism

## Reactions
5-Fluoromuconolactone => 2-Maleylacetate. 5-Fluoromuconolactone + H2O <=> 2-Maleylacetate + Hydrofluoric acid (R08120, EC 3.1.1.45). Catalysed by carboxymethylenebutenolidase: Shewmr4_0833, Shewmr4_0806.
4-Fluoromuconolactone => 2-Maleylacetate. 4-Fluoromuconolactone + H2O <=> 2-Maleylacetate + Hydrofluoric acid (R08121, EC 3.1.1.45). Catalysed by carboxymethylenebutenolidase: Shewmr4_0833, Shewmr4_0806.
